Path2Models BMID000000140356: Aflatoxin biosynthesis
Organism: Azospirillum lipoferum (strain 4B)
1 reaction and 5 genes.
The model assigns no subsystems; reactions are grouped by the KEGG pathway of their KEGG reaction, so a group may be only a fragment of its pathway. Arrows are two-way because the pipeline did not curate directions.

1. Acetyl-CoA:carbon-dioxide ligase (ADP-forming) (MNXR358_i), EC 6.4.1.2
   H(+) + malonyl-CoA(5-) + ADP + phosphate ⇌ acetyl-CoA(4-) + ATP + bicarbonate  (intracellular)
   Genes: AZOLI_0969 or AZOLI_0970 or AZOLI_2641 or AZOLI_2926 or AZOLI_p20718